Psychrobacter_sp_S38_bc33_testmultiplegenomes (TheMEMOLab/SalmonMicrobialGenomeAtlas_SMGA): Arginine and proline metabolism
Organism: an organism or community that the file does not name
23 reactions and 27 genes.

1. trans-4-Hydroxy-L-proline 2-epimerase (4HPROI)
   trans-4-hydroxy-L-proline ⇌ cis-4-Hydroxy-D-proline  (cytosol)
   Genes: Psychrobacter_sp._S38_bc33__testmultiplegenomes.RAST.CDS.2506

2. 5-deoxyadenosine nuclosidase (5DOAN)
   5-Deoxyadenosine + H2O → 5-deoxyribose + Adenine  (cytosol)

3. acetylornithine transaminase (ACOTA), EC 2.6.1.11
   N(2)-acetyl-L-ornithine + 2-Oxoglutarate ⇌ 2-acetamido-5-oxopentanoate + L-glutamate  (cytosol)
   Genes: Psychrobacter_sp._S38_bc33__testmultiplegenomes.RAST.CDS.2650

4. glutamate 5-kinase (GLU5K), EC 2.7.2.11
   ATP + L-glutamate → ADP + L-Glutamate 5-phosphate  (cytosol)
   Genes: Psychrobacter_sp._S38_bc33__testmultiplegenomes.RAST.CDS.1941

5. Glutamate-5-semialdehyde dehydrogenase, reversible (G5SDr)
   L-Glutamate 5-phosphate + H+ + NADPH ⇌ L-Glutamate 5-semialdehyde + NADP+ + phosphate  (cytosol)
   Genes: Psychrobacter_sp._S38_bc33__testmultiplegenomes.RAST.CDS.1465

6. ornithine transacetylase (ORNTAC), EC 2.3.1.35
   N(2)-acetyl-L-ornithine + L-glutamate ⇌ N-acetyl-L-glutamate(2-) + Ornithine  (cytosol)
   Genes: Psychrobacter_sp._S38_bc33__testmultiplegenomes.RAST.CDS.2277

7. acetylglutamate kinase (ACGK), EC 2.7.2.8
   N-acetyl-L-glutamate(2-) + ATP → N-acetyl-L-gamma-glutamyl phosphate(3-) + ADP  (cytosol)
   Genes: Psychrobacter_sp._S38_bc33__testmultiplegenomes.RAST.CDS.1748

8. ornithine cyclodeaminase (ORNCD), EC 4.3.1.12
   Ornithine → Ammonium + L-proline  (cytosol)
   Genes: Psychrobacter_sp._S38_bc33__testmultiplegenomes.RAST.CDS.23 or Psychrobacter_sp._S38_bc33__testmultiplegenomes.RAST.CDS.328

9. L-ProlineNADP+ 5-oxidoreductase (P5CRyr)
   NADP+ + L-proline ⇌ 1-Pyrroline-5-carboxylate + 2 H+ + NADPH  (cytosol)
   Genes: Psychrobacter_sp._S38_bc33__testmultiplegenomes.RAST.CDS.1297

10. L-ProlineNAD+ 5-Oxidoreductase (PRO1x), EC 1.5.1.2, 1.5.99.8
   NAD+ + L-proline → 1-Pyrroline-5-carboxylate + 2 H+ + NADH  (cytosol)
   Genes: Psychrobacter_sp._S38_bc33__testmultiplegenomes.RAST.CDS.1297

11. Proline Dehydrogenase (PROD2), EC 1.5.-.-, 1.5.99.8
   FAD + L-proline → 1-Pyrroline-5-carboxylate + FADH2 + H+  (cytosol)
   Genes: Psychrobacter_sp._S38_bc33__testmultiplegenomes.RAST.CDS.2217 or Psychrobacter_sp._S38_bc33__testmultiplegenomes.RAST.CDS.2218

12. Agmantine deiminase (AGMD)
   agmatinium(2+) + H2O → N-Carbamoylputrescine + Ammonium  (cytosol)
   Genes: Psychrobacter_sp._S38_bc33__testmultiplegenomes.RAST.CDS.103

13. N-Carbamoylputrescine amidase (NCPTRCA)
   H2O + 2 H+ + N-Carbamoylputrescine → CO2 + Ammonium + Putrescine  (cytosol)
   Genes: Psychrobacter_sp._S38_bc33__testmultiplegenomes.RAST.CDS.102

14. carboxyspermidine:NADP+ oxidoreductase (CSPMDDH), EC 1.5.1.43
   L-Aspartate 4-semialdehyde + NADPH + Putrescine ⇌ Carboxyspermidine + H2O + NADP+  (cytosol)
   Genes: Psychrobacter_sp._S38_bc33__testmultiplegenomes.RAST.CDS.2771

15. carboxyspermidine decarboxylase (CSPMDDC), EC 4.1.1, 4.1.1.96
   Carboxyspermidine + 2 H+ → CO2 + Spermidine  (cytosol)
   Genes: Psychrobacter_sp._S38_bc33__testmultiplegenomes.RAST.CDS.2772

16. allophanate hydrolase (ALPHNH), EC 3.5.1.54
   Allophanate + H2O + 3 H+ → 2 CO2 + 2 Ammonium  (cytosol)
   Genes: Psychrobacter_sp._S38_bc33__testmultiplegenomes.RAST.CDS.2353 and Psychrobacter_sp._S38_bc33__testmultiplegenomes.RAST.CDS.2352

17. amidase (AMID), EC 3.5.1.4
   4-Guanidinobutanamide + H2O → 4-Guanidinobutanoate + Ammonium  (cytosol)
   Genes: Psychrobacter_sp._S38_bc33__testmultiplegenomes.RAST.CDS.2940 or Psychrobacter_sp._S38_bc33__testmultiplegenomes.RAST.CDS.2415

18. 4-Guanidinobutanoate amidinohydrolase (4GBTAH)
   4-Guanidinobutanoate + H2O ⇌ 4-Aminobutanoate + Urea  (cytosol)
   Genes: Psychrobacter_sp._S38_bc33__testmultiplegenomes.RAST.CDS.1

19. urease (UREA), EC 3.5.1.5
   H2O + 2 H+ + Urea → CO2 + 2 Ammonium  (cytosol)
   Genes: (Psychrobacter_sp._S38_bc33__testmultiplegenomes.RAST.CDS.853 and Psychrobacter_sp._S38_bc33__testmultiplegenomes.RAST.CDS.852 and Psychrobacter_sp._S38_bc33__testmultiplegenomes.RAST.CDS.856 and Psychrobacter_sp._S38_bc33__testmultiplegenomes.RAST.CDS.851) or (Psychrobacter_sp._S38_bc33__testmultiplegenomes.RAST.CDS.854 and Psychrobacter_sp._S38_bc33__testmultiplegenomes.RAST.CDS.855)

20. amidase (AMID2), EC 3.5.1.11, 3.5.1.4
   H2O + 2-Phenylacetamide → Ammonium + phenylacetate  (cytosol)
   Genes: Psychrobacter_sp._S38_bc33__testmultiplegenomes.RAST.CDS.2415 or Psychrobacter_sp._S38_bc33__testmultiplegenomes.RAST.CDS.2940

21. amidase (AMID4), EC 3.5.1.4
   Acetamide + H2O → Acetate + Ammonium  (cytosol)
   Genes: Psychrobacter_sp._S38_bc33__testmultiplegenomes.RAST.CDS.2940 or Psychrobacter_sp._S38_bc33__testmultiplegenomes.RAST.CDS.2415

22. amidase (AMID5), EC 3.5.1.4
   Acrylamide + H2O → acrylate + Ammonium  (cytosol)
   Genes: Psychrobacter_sp._S38_bc33__testmultiplegenomes.RAST.CDS.2415 or Psychrobacter_sp._S38_bc33__testmultiplegenomes.RAST.CDS.2940

23. 5-Methylthioadenosine Phosphorylase (MTAP), EC 2.4.2.28
   5-Methylthioadenosine + phosphate → 5-Methylthio-5-deoxy-D-ribose 1-phosphate + Adenine  (cytosol)
   Genes: Psychrobacter_sp._S38_bc33__testmultiplegenomes.RAST.CDS.187

Genes: Psychrobacter_sp._S38_bc33__testmultiplegenomes.RAST.CDS.1, Psychrobacter_sp._S38_bc33__testmultiplegenomes.RAST.CDS.2506, Psychrobacter_sp._S38_bc33__testmultiplegenomes.RAST.CDS.1748, Psychrobacter_sp._S38_bc33__testmultiplegenomes.RAST.CDS.2650, Psychrobacter_sp._S38_bc33__testmultiplegenomes.RAST.CDS.103, Psychrobacter_sp._S38_bc33__testmultiplegenomes.RAST.CDS.2353, Psychrobacter_sp._S38_bc33__testmultiplegenomes.RAST.CDS.2352, Psychrobacter_sp._S38_bc33__testmultiplegenomes.RAST.CDS.2940, Psychrobacter_sp._S38_bc33__testmultiplegenomes.RAST.CDS.2415, Psychrobacter_sp._S38_bc33__testmultiplegenomes.RAST.CDS.2772, Psychrobacter_sp._S38_bc33__testmultiplegenomes.RAST.CDS.2771, Psychrobacter_sp._S38_bc33__testmultiplegenomes.RAST.CDS.1465, Psychrobacter_sp._S38_bc33__testmultiplegenomes.RAST.CDS.1941, Psychrobacter_sp._S38_bc33__testmultiplegenomes.RAST.CDS.187, Psychrobacter_sp._S38_bc33__testmultiplegenomes.RAST.CDS.102, Psychrobacter_sp._S38_bc33__testmultiplegenomes.RAST.CDS.23, Psychrobacter_sp._S38_bc33__testmultiplegenomes.RAST.CDS.328, Psychrobacter_sp._S38_bc33__testmultiplegenomes.RAST.CDS.2277, Psychrobacter_sp._S38_bc33__testmultiplegenomes.RAST.CDS.1297, Psychrobacter_sp._S38_bc33__testmultiplegenomes.RAST.CDS.2217, Psychrobacter_sp._S38_bc33__testmultiplegenomes.RAST.CDS.2218, Psychrobacter_sp._S38_bc33__testmultiplegenomes.RAST.CDS.853, Psychrobacter_sp._S38_bc33__testmultiplegenomes.RAST.CDS.852, Psychrobacter_sp._S38_bc33__testmultiplegenomes.RAST.CDS.856, Psychrobacter_sp._S38_bc33__testmultiplegenomes.RAST.CDS.851, Psychrobacter_sp._S38_bc33__testmultiplegenomes.RAST.CDS.854, Psychrobacter_sp._S38_bc33__testmultiplegenomes.RAST.CDS.855